Sulfur metabolism in an organism or community that the file does not name
Subsystem of 1496.5984.PATRIC.KEGGprot.bhi (csbl/cdifficile_diet_interactions), a genome-scale metabolic model of an organism or community that the file does not name. It holds 5 reactions and 6 genes.
The model file names no subsystems; reactions are grouped by the subsystem or pathway that their identifiers have in BiGG, VMH, KEGG or MetaCyc, so a group may be only a fragment of its pathway.
The model names genes by KEGG entries, such as mif:Metin_0436. These are probably homologs, not this organism's own genes.

1. Phosphoadenylyl-Sulfate Reductase (Thioredoxin) (rxn33736_c), EC 1.8.4.8
   trdrd + 3-phosphoadenylylsulfate <=> Adenosine 3-5-bisphosphate + trdox + H+ + Sulfite  (cytosol)
   Genes: mif:Metin_0436

2. alkanesulfonate, reduced-FMN:oxygen oxidoreductase (rxn07204_c), EC 1.14.14.5
   Alkanesulfonate + O2 + FMNH2 <=> H2O + FMN + Sulfite + RCHO  (cytosol)
   Genes: pam:PANA_1376

3. thiosulfate:cyanide sulfurtranserase (rxn01416_c), EC 2.8.1.1
   HCN + H2S2O3 <=> Thiocyanate + H+ + Sulfite  (cytosol)
   Genes: cdf:CD630_15350

4. 3'-Phospho-5'-Adenylyl Sulfate 3'-Phosphohydrolase (rxn33222_c), EC 3.1.3.7
   H2O + 3-phosphoadenylylsulfate => Phosphate + APS  (cytosol)
   Genes: oho:Oweho_1258 or pdf:CD630DERM_13110

5. dimethyl sulfide:menaquinone oxidoreductase (rxn16343_c), EC 1.8.5.3
   Methyl sulfide + H2O + mql7 <=> DMSO + Menaquinol  (cytosol)
   Genes: vfi:VF_A0081